AGORA2 Enterobacter cloacae subsp cloacae ATCC 13047: Beta-alanine metabolism
Organism: Enterobacter cloacae subsp cloacae ATCC 13047
7 reactions and 16 genes.

1. Aminobutyraldehyde Dehydrogenase (ABUTD), EC 1.2.1.-, 1.2.1.19, 1.2.1.3
   4-Aminobutanal + H2O + NAD+ → 4-Aminobutanoate + 2 H+ + NADH  (cytosol)
   Genes: (ECL_04253 or YP_003611241.1 or ECL_00728) or ECL_01853 or (ECL_04795 or YP_003614151.1 or ECL_02168)
   Rhea 19108; KEGG R02549; MetaNetX MNXR95191

2. 4-Aminobutyraldehyde:nad[c]+ oxidoreductase (ABUTR), EC 1.2.1.3
   4-Aminobutanal + H2O + NADP+ ⇌ 4-Aminobutanoate + 2 H+ + NADPH  (cytosol)
   Genes: ECL_04253 or YP_003611241.1 or ECL_00728
   MetaNetX MNXR14923

3. Aspartate 1-Decarboxylase (ASP1DC), EC 4.1.1.11, 4.1.1.15
   L-aspartate + H+ → beta-alanine + CO2  (cytosol)
   Genes: 716541.4.1202.peg
   Rhea 19500; KEGG R00489; MetaNetX MNXR96077

4. N-(D-1-carboxyethyl)-beta-alanine:NAD+ oxidoreductase(beta-alanine-forming) (CEBALAOR)
   beta-Alanopine + H2O + NAD+ ⇌ beta-alanine + H+ + NADH + Pyruvate  (cytosol)
   Genes: YP_003611358.1 or ECL_01897 or ECL_00846

5. N-Acetyl-beta-alanine amidohydrolase (NABALAAH)
   H2O + N-Acetyl-beta-alanine ⇌ Acetate + beta-alanine  (cytosol)
   Genes: YP_003615002.1 or ECL_03038 or YP_003613523.1

6. beta-Alanyl-CoA cmmonia-lyase (BACOAAL)
   beta-Alanyl-CoA ⇌ H+ + Ammonium + acryloyl-CoA(4-)  (cytosol)
   Genes: ECL_05028 or YP_003615499.1

7. Beta-Aminopropion Aldehyde:NAD+ Oxidoreductase (BAMPPALDOX)
   beta-Aminopropion aldehyde + H2O + NAD+ → beta-alanine + 2 H+ + NADH  (cytosol)
   Genes: YP_003611241.1 or ECL_00728 or ECL_04253
   MetaNetX MNXR95891